KBase model GCF_000145035.1: beta-Alanine metabolism
Organism: Butyrivibrio proteoclasticus B316
3 reactions and 1 gene.
The model file names no subsystems; reactions are grouped by the subsystem or pathway that their identifiers have in BiGG, VMH, KEGG or MetaCyc, so a group may be only a fragment of its pathway.

1. L-aspartate 1-carboxy-lyase (beta-alanine-forming), EC 4.1.1.11, 4.1.1.15
   L-Aspartate + H+ -> CO2 + beta-Alanine  (cytosol)
   KEGG R00489

2. 3-aminopropanal:NAD+ oxidoreductase, EC 1.2.1.-, 1.2.1.19, 1.2.1.3
   NADH + 2 H+ + beta-Alanine <-> H2O + NAD + 3-Aminopropanal  (cytosol)
   Genes: BPR_RS05155
   KEGG R00904

3. (R)-Pantoate:beta-alanine ligase (AMP-forming), EC 6.3.2.1
   ATP + beta-Alanine + Pantoate -> PPi + AMP + 2 H+ + PAN  (cytosol)
   KEGG R02473